A KEGG organism pathway
Organism: Volvox carteri f. nagariensis (Eukaryotes > Plants > Green algae > Chlorophyceae) (part 3 of 9)
Genes are placed on KEGG's reference pathway by orthology. The organism may not use every step.

## Reaction sequence 31
(3) Canthaxanthin <=> Phoenicoxanthin. Canthaxanthin + 2 Reduced ferredoxin + H+ + Oxygen <=> Phoenicoxanthin + 2 Oxidized ferredoxin + H2O (R07568, EC 1.14.15.24). Catalysed by beta-carotene 3-hydroxylase: chyB.
(4) Phoenicoxanthin <=> Astaxanthin. Phoenicoxanthin + 2 Reduced ferredoxin + H+ + Oxygen <=> Astaxanthin + 2 Oxidized ferredoxin + H2O (R07572, EC 1.14.15.24). Catalysed by beta-carotene 3-hydroxylase: chyB.

## Reaction sequence 32
(1) Lycopene <=> gamma-Carotene (R05341, EC 5.5.1.19). Catalysed by lycopene beta-cyclase: VOLCADRAFT_107605.
(2) gamma-Carotene <=> beta-Carotene (R03824, EC 5.5.1.19). Catalysed by lycopene beta-cyclase: VOLCADRAFT_107605.
(3) beta-Carotene => beta-Cryptoxanthin. beta-Carotene + 2 Reduced ferredoxin + H+ + Oxygen <=> beta-Cryptoxanthin + 2 Oxidized ferredoxin + H2O (R07558, EC 1.14.15.24, 1.14.-.-). Catalysed by beta-carotene 3-hydroxylase: chyB; beta-ring hydroxylase: VOLCADRAFT_100143.
(4) beta-Cryptoxanthin => Zeaxanthin. beta-Cryptoxanthin + 2 Reduced ferredoxin + H+ + Oxygen <=> Zeaxanthin + 2 Oxidized ferredoxin + H2O (R07559, EC 1.14.15.24, 1.14.-.-). Catalysed by beta-carotene 3-hydroxylase: chyB; beta-ring hydroxylase: VOLCADRAFT_100143.

## Reaction sequence 33
(1) 3-Phospho-D-glycerate <=> 3-Phosphonooxypyruvate. 3-Phospho-D-glycerate + NAD+ <=> 3-Phosphonooxypyruvate + NADH + H+ (R01513, EC 1.1.1.95). Catalysed by D-3-phosphoglycerate dehydrogenase / 2-oxoglutarate reductase: VOLCADRAFT_107347, VOLCADRAFT_60404.
(2) 3-Phosphonooxypyruvate <=> O-Phospho-L-serine. O-Phospho-L-serine + 2-Oxoglutarate <=> 3-Phosphonooxypyruvate + L-Glutamate (R04173, EC 2.6.1.52). Catalysed by phosphoserine aminotransferase: VOLCADRAFT_81234.
(3) O-Phospho-L-serine <=> L-Serine. O-Phospho-L-serine + H2O <=> L-Serine + Orthophosphate (R00582, EC 3.1.3.3). Catalysed by phosphoserine phosphatase: VOLCADRAFT_60933, VOLCADRAFT_88690.

## Reaction sequence 34
(1) Dimethylallyl diphosphate + Isopentenyl diphosphate <=> Geranyl diphosphate. Dimethylallyl diphosphate + Isopentenyl diphosphate <=> Diphosphate + Geranyl diphosphate (R01658, EC 2.5.1.1). Catalysed by farnesyl diphosphate synthase: VOLCADRAFT_98778; geranylgeranyl diphosphate synthase, type II: VOLCADRAFT_109214; geranyl diphosphate synthase: VOLCADRAFT_88541.
(2) Geranyl diphosphate + Isopentenyl diphosphate <=> trans,trans-Farnesyl diphosphate. Geranyl diphosphate + Isopentenyl diphosphate <=> Diphosphate + trans,trans-Farnesyl diphosphate (R02003, EC 2.5.1.10). Catalysed by farnesyl diphosphate synthase: VOLCADRAFT_98778; geranylgeranyl diphosphate synthase, type II: VOLCADRAFT_109214.
(3) trans,trans-Farnesyl diphosphate + Isopentenyl diphosphate <=> Geranylgeranyl diphosphate. trans,trans-Farnesyl diphosphate + Isopentenyl diphosphate <=> Diphosphate + Geranylgeranyl diphosphate (R02061, EC 2.5.1.29). Catalysed by geranylgeranyl diphosphate synthase, type II: VOLCADRAFT_109214.

## Reaction sequence 35
(1) Triacylglycerol <=> 1,2-Diacyl-sn-glycerol. Triacylglycerol + H2O <=> 1,2-Diacyl-sn-glycerol + Fatty acid (R02250, EC 3.1.1.3). Catalysed by TAG lipase / steryl ester hydrolase / phospholipase A2 / LPA acyltransferase: VOLCADRAFT_117294.
(2) 1,2-Diacyl-sn-glycerol <=> 1-Acylglycerol. 1,2-Diacyl-sn-glycerol + H2O <=> 1-Acylglycerol + Fatty acid (R02687, EC 3.1.1.3). Catalysed by TAG lipase / steryl ester hydrolase / phospholipase A2 / LPA acyltransferase: VOLCADRAFT_117294.
(3) 1-Acylglycerol <=> Glycerol. 1-Acylglycerol + H2O <=> Glycerol + Fatty acid (R01351, EC 3.1.1.23). Catalysed by acylglycerol lipase: VOLCADRAFT_106192, VOLCADRAFT_45539, VOLCADRAFT_88747.

## Reaction sequence 36
(1) Nitrate <=> Nitrite. Nitrite + NAD+ + H2O <=> Nitrate + NADH + H+ (R00794, EC 1.7.1.1, 1.7.1.2). Catalysed by nitrate reductase (NAD(P)H): nitA (VOLCADRAFT_76569). Alternatively: Nitrite + NADP+ + H2O <=> Nitrate + NADPH + H+ (R00796, EC 1.7.1.2, 1.7.1.3). Catalysed by nitrate reductase (NAD(P)H): nitA.
(2) Nitrite <=> Ammonia. Ammonia + 2 H2O + 6 Oxidized ferredoxin <=> Nitrite + 6 Reduced ferredoxin + 6 H+ (R00790, EC 1.7.7.1). Catalysed by ferredoxin-nitrite reductase: VOLCADRAFT_83067.

## Reaction sequence 37
(1) sn-Glycerol 3-phosphate <=> 1-Acyl-sn-glycerol 3-phosphate. sn-Glycerol 3-phosphate + Acyl-CoA <=> 1-Acyl-sn-glycerol 3-phosphate + CoA (R00851, EC 2.3.1.15). Catalysed by glycerol-3-phosphate O-acyltransferase: VOLCADRAFT_81121; glycerol-3-phosphate O-acyltransferase 3/4: VOLCADRAFT_78866.
(2) 1-Acyl-sn-glycerol 3-phosphate <=> Phosphatidate. Phosphatidate + CoA <=> 1-Acyl-sn-glycerol 3-phosphate + Acyl-CoA (R02241, EC 2.3.1.51). Catalysed by 1-acyl-sn-glycerol-3-phosphate acyltransferase: VOLCADRAFT_105609; lysophospholipid acyltransferase: VOLCADRAFT_120919; TAG lipase / steryl ester hydrolase / phospholipase A2 / LPA acyltransferase: VOLCADRAFT_117294.
(3) Phosphatidate <=> 1,2-Diacyl-sn-glycerol. Phosphatidate + H2O <=> 1,2-Diacyl-sn-glycerol + Orthophosphate (R02239, EC 3.1.3.4). Catalysed by diacylglycerol diphosphate phosphatase / phosphatidate phosphatase: VOLCADRAFT_82105, VOLCADRAFT_85779.
(4) 1,2-Diacyl-sn-glycerol <=> Triacylglycerol. Triacylglycerol + CoA <=> 1,2-Diacyl-sn-glycerol + Acyl-CoA (R02251, EC 2.3.1.20). Catalysed by diacylglycerol O-acyltransferase 1: VOLCADRAFT_69078; diacylglycerol O-acyltransferase 2, plant: VOLCADRAFT_77655; diacylglycerol/phytol O-acyltransferase: VOLCADRAFT_104015, VOLCADRAFT_107348.

## Reaction sequence 38
(1) Ethanolamine <=> Ethanolamine phosphate. ATP + Ethanolamine <=> ADP + Ethanolamine phosphate (R01468, EC 2.7.1.82). Catalysed by ethanolamine kinase: etk1 (VOLCADRAFT_43837).
(2) Ethanolamine phosphate <=> CDP-ethanolamine. CTP + Ethanolamine phosphate <=> Diphosphate + CDP-ethanolamine (R02038, EC 2.7.7.14). Catalysed by ethanolamine-phosphate cytidylyltransferase: VOLCADRAFT_109104.
(3) CDP-ethanolamine <=> Phosphatidylethanolamine. CDP-ethanolamine + 1,2-Diacyl-sn-glycerol <=> CMP + Phosphatidylethanolamine (R02057, EC 2.7.8.1). Catalysed by ethanolaminephosphotransferase: VOLCADRAFT_60754.

## Reaction sequence 39
(1) Carbamoyl phosphate + L-Ornithine <=> L-Citrulline. Carbamoyl phosphate + L-Ornithine <=> Orthophosphate + L-Citrulline (R01398, EC 2.1.3.3). Catalysed by ornithine carbamoyltransferase: VOLCADRAFT_80138.
(2) L-Citrulline + L-Aspartate <=> N-(L-Arginino)succinate. ATP + L-Citrulline + L-Aspartate <=> AMP + Diphosphate + N-(L-Arginino)succinate (R01954, EC 6.3.4.5). Catalysed by argininosuccinate synthase: ags1 (VOLCADRAFT_104718).
(3) N-(L-Arginino)succinate <=> L-Arginine + Fumarate. N-(L-Arginino)succinate <=> Fumarate + L-Arginine (R01086, EC 4.3.2.1). Catalysed by argininosuccinate lyase: VOLCADRAFT_102036.

## Reaction sequence 40
(1) UDP-glucose <=> UDP-glucuronate. UDP-glucose + H2O + 2 NAD+ <=> UDP-glucuronate + 2 NADH + 2 H+ (R00286, EC 1.1.1.22). Catalysed by UDPglucose 6-dehydrogenase: VOLCADRAFT_107492, VOLCADRAFT_72551, VOLCADRAFT_94131.
(2) UDP-glucuronate <=> UDP-D-xylose. UDP-glucuronate <=> UDP-D-xylose + CO2 (R01384, EC 4.1.1.35). Catalysed by UDP-glucuronate decarboxylase: VOLCADRAFT_66420.
(3) UDP-D-xylose <=> UDP-L-arabinose. UDP-L-arabinose <=> UDP-D-xylose (R01473, EC 5.1.3.5). Catalysed by UDP-arabinose 4-epimerase: VOLCADRAFT_87343.

## Reaction sequence 41
(1) D-Glucose 1-phosphate <=> UDP-glucose. Reaction R00289 (VOLCADRAFT_105295, VOLCADRAFT_120799, VOLCADRAFT_59132), as in step 1 of reaction sequence 23.
(2) UDP-glucose <=> UDP-6-sulfoquinovose. UDP-glucose + Sulfite <=> UDP-6-sulfoquinovose + H2O (R05775, EC 3.13.1.1). Catalysed by UDP-sulfoquinovose synthase: VOLCADRAFT_109932.
(3) UDP-6-sulfoquinovose + 1,2-Diacyl-sn-glycerol <=> Sulfoquinovosyldiacylglycerol. UDP-6-sulfoquinovose + 1,2-Diacyl-sn-glycerol <=> Sulfoquinovosyldiacylglycerol + UDP (R06867). Catalysed by sulfoquinovosyltransferase: VOLCADRAFT_82536.

## Reaction sequence 42
(1) UDP-glucose <=> UDP-4-dehydro-6-deoxy-D-glucose. UDP-glucose <=> UDP-4-dehydro-6-deoxy-D-glucose + H2O (R00293, EC 4.2.1.76). Catalysed by UDP-glucose 4,6-dehydratase: VOLCADRAFT_82358.
(2) UDP-4-dehydro-6-deoxy-D-glucose <=> UDP-4-keto-rhamnose (R08704, EC 1.1.1.-, 5.1.3.-). Catalysed by 3,5-epimerase/4-reductase: VOLCADRAFT_76853.
(3) UDP-4-keto-rhamnose <=> UDP-L-rhamnose. UDP-4-keto-rhamnose + NADPH + H+ <=> UDP-L-rhamnose + NADP+ (R08705, EC 1.1.1.-). Catalysed by 3,5-epimerase/4-reductase: VOLCADRAFT_76853.

## Reaction sequence 43
(1) N-Acetyl-D-glucosamine <=> N-Acetyl-D-glucosamine 6-phosphate. ATP + N-Acetyl-D-glucosamine <=> ADP + N-Acetyl-D-glucosamine 6-phosphate (R01201, EC 2.7.1.59). Catalysed by N-acetylglucosamine kinase: VOLCADRAFT_90059.
(2) N-Acetyl-D-glucosamine 6-phosphate <=> N-Acetyl-alpha-D-glucosamine 1-phosphate (R08193, EC 5.4.2.3). Catalysed by phosphoacetylglucosamine mutase: VOLCADRAFT_82053.
(3) N-Acetyl-alpha-D-glucosamine 1-phosphate <=> UDP-N-acetyl-alpha-D-glucosamine. UTP + N-Acetyl-alpha-D-glucosamine 1-phosphate <=> Diphosphate + UDP-N-acetyl-alpha-D-glucosamine (R00416, EC 2.7.7.23). Catalysed by UDP-N-acetylglucosamine/UDP-N-acetylgalactosamine diphosphorylase: VOLCADRAFT_117497.

## Reaction sequence 44
(1) L-Serine <=> O-Acetyl-L-serine. L-Serine + Acetyl-CoA <=> O-Acetyl-L-serine + CoA (R00586, EC 2.3.1.30). Catalysed by serine O-acetyltransferase: VOLCADRAFT_105655, VOLCADRAFT_74427, VOLCADRAFT_90349.
(2) O-Acetyl-L-serine + Hydrogen sulfide <=> L-Cysteine. O-Acetyl-L-serine + Hydrogen sulfide <=> L-Cysteine + Acetate (R00897, EC 2.5.1.47). Catalysed by cysteine synthase: VOLCADRAFT_108440, VOLCADRAFT_58530, VOLCADRAFT_79370, VOLCADRAFT_89892.

## Reaction sequence 45
(1) L-Glutamate <=> gamma-L-Glutamyl-L-cysteine. ATP + L-Glutamate + L-Cysteine <=> ADP + Orthophosphate + gamma-L-Glutamyl-L-cysteine (R00894, EC 6.3.2.2). Catalysed by glutamate---cysteine ligase: VOLCADRAFT_104352.
(2) gamma-L-Glutamyl-L-cysteine <=> Glutathione. ATP + gamma-L-Glutamyl-L-cysteine + Glycine <=> ADP + Orthophosphate + Glutathione (R00497, EC 6.3.2.3). Catalysed by glutathione synthase: VOLCADRAFT_76898.

## Reaction sequence 46
(1) Homogentisate + all-trans-Nonaprenyl diphosphate <=> 2-Methyl-6-solanyl-1,4-benzoquinol. Homogentisate + all-trans-Nonaprenyl diphosphate <=> 2-Methyl-6-solanyl-1,4-benzoquinol + Diphosphate + CO2 (R08782, EC 2.5.1.117). Catalysed by homogentisate solanesyltransferase: VOLCADRAFT_78084.
(2) 2-Methyl-6-solanyl-1,4-benzoquinol <=> Plastoquinol-9. S-Adenosyl-L-methionine + 2-Methyl-6-solanyl-1,4-benzoquinol <=> S-Adenosyl-L-homocysteine + Plastoquinol-9 (R10709, EC 2.1.1.295). Catalysed by MPBQ/MSBQ methyltransferase: VOLCADRAFT_81811; MPBQ/MSBQ methyltransferase: VOLCADRAFT_105494.

## Reaction sequence 47
(1) UDP-glucose <=> UDP-alpha-D-galactose (R00291, EC 5.1.3.2). Catalysed by UDP-glucose 4-epimerase: VOLCADRAFT_77596.
(2) UDP-alpha-D-galactose <=> UDP-alpha-D-galactofuranose (R00505, EC 5.4.99.9). Catalysed by UDP-galactopyranose mutase: VOLCADRAFT_105145, VOLCADRAFT_78892.

## Reaction sequence 48
(1) CO2 + D-Ribulose 1,5-bisphosphate <=> 3-Phospho-D-glycerate. D-Ribulose 1,5-bisphosphate + CO2 + H2O <=> 2 3-Phospho-D-glycerate (R00024, EC 4.1.1.39). Catalysed by ribulose-bisphosphate carboxylase small chain: VOLCADRAFT_106899, VOLCADRAFT_76826, rbcS (VOLCADRAFT_83349), VOLCADRAFT_96572, VOLCADRAFT_96573, VOLCADRAFT_96575, VOLCADRAFT_96577.
(2) 3-Phospho-D-glycerate <=> 3-Phospho-D-glyceroyl phosphate. Reaction R01512 (pgk1, VOLCADRAFT_82167), as in step 7 of reaction sequence 6.
(3) 3-Phospho-D-glyceroyl phosphate <=> D-Glyceraldehyde 3-phosphate. Reaction R01061 (upf6), as in step 6 of reaction sequence 6. Alternatively: Reaction R01063 (VOLCADRAFT_76662), as in step 6 of reaction sequence 6.
(4) D-Glyceraldehyde 3-phosphate <=> Glycerone phosphate. Reaction R01015 (VOLCADRAFT_109969), as in step 5 of reaction sequence 6.
(5) D-Glyceraldehyde 3-phosphate + Glycerone phosphate <=> D-Fructose 1,6-bisphosphate. Reaction R01068 (VOLCADRAFT_69480, VOLCADRAFT_79447, VOLCADRAFT_82483, VOLCADRAFT_83313), as in step 4 of reaction sequence 6.
(6) D-Fructose 1,6-bisphosphate <=> D-Fructose 6-phosphate. Reaction R00762 (fbp1), as in step 8 of reaction sequence 9.
(7) D-Fructose 6-phosphate + D-Glyceraldehyde 3-phosphate <=> D-Erythrose 4-phosphate + D-Xylulose 5-phosphate. Reaction R01067 (VOLCADRAFT_75893), as in step 8 of reaction sequence 4.
(8) D-Erythrose 4-phosphate + Glycerone phosphate <=> Sedoheptulose 1,7-bisphosphate. Sedoheptulose 1,7-bisphosphate <=> Glycerone phosphate + D-Erythrose 4-phosphate (R01829, EC 4.1.2.13). Catalysed by fructose-bisphosphate aldolase, class I: VOLCADRAFT_69480, VOLCADRAFT_79447, VOLCADRAFT_82483, VOLCADRAFT_83313.
(9) From the product of step 7: D-Erythrose 4-phosphate + D-Fructose 6-phosphate <=> Sedoheptulose 7-phosphate + D-Glyceraldehyde 3-phosphate. Reaction R08575 (VOLCADRAFT_81816), as in step 7 of reaction sequence 4.
(10) From the product of step 8: Sedoheptulose 1,7-bisphosphate <=> Sedoheptulose 7-phosphate. Sedoheptulose 1,7-bisphosphate + H2O <=> Sedoheptulose 7-phosphate + Orthophosphate (R01845, EC 3.1.3.37). Catalysed by sedoheptulose-bisphosphatase: VOLCADRAFT_62795, sbpA (VOLCADRAFT_72935).
(11) Sedoheptulose 7-phosphate + D-Glyceraldehyde 3-phosphate <=> D-Ribose 5-phosphate + D-Xylulose 5-phosphate. Reaction R01641 (VOLCADRAFT_75893), as in step 6 of reaction sequence 4.
(12) D-Ribose 5-phosphate <=> D-Ribulose 5-phosphate. Reaction R01056 (VOLCADRAFT_104693, VOLCADRAFT_95072), as in step 5 of reaction sequence 4.
(13) From the product of step 11: D-Xylulose 5-phosphate <=> D-Ribulose 5-phosphate. Reaction R01529 (VOLCADRAFT_109319), as in step 4 of reaction sequence 4.
(14) D-Ribulose 5-phosphate <=> D-Ribulose 1,5-bisphosphate. ATP + D-Ribulose 5-phosphate <=> ADP + D-Ribulose 1,5-bisphosphate (R01523, EC 2.7.1.19). Catalysed by phosphoribulokinase: VOLCADRAFT_104265.

## Reaction sequence 49 (genes listed for only part of it)
(1) (9Z,12Z,15Z)-Octadecatrienoic acid <=> 13(S)-HPOT. (9Z,12Z,15Z)-Octadecatrienoic acid + Oxygen <=> 13(S)-HPOT (R07869, EC 1.13.11.12). Catalysed by lipoxygenase: VOLCADRAFT_105417.
(2) 13(S)-HPOT <=> (9Z,15Z)-(13S)-12,13-Epoxyoctadeca-9,11,15-trienoic acid. Reaction R07863. No gene is listed for this step.
(3) (9Z,15Z)-(13S)-12,13-Epoxyoctadeca-9,11,15-trienoic acid <=> (9S,13S,15Z)-12-Oxophyto-10,15-dienoate. Reaction R03402. No gene is listed for this step.
(4) (9S,13S,15Z)-12-Oxophyto-10,15-dienoate <=> (9S,13S,15Z)-12-Oxo-10,11-dihydrophyto-15-enoate. (9S,13S,15Z)-12-Oxo-10,11-dihydrophyto-15-enoate + NADP+ <=> (9S,13S,15Z)-12-Oxophyto-10,15-dienoate + NADPH + H+ (R03401, EC 1.3.1.42). Catalysed by 12-oxophytodienoic acid reductase: VOLCADRAFT_81300.
(5) (9S,13S,15Z)-12-Oxo-10,11-dihydrophyto-15-enoate <=> OPC8-CoA. Reaction R07887. No gene is listed for this step.
(6) OPC8-CoA <=> trans-2-Enoyl-OPC8-CoA. OPC8-CoA + FAD <=> trans-2-Enoyl-OPC8-CoA + FADH2 (R07888, EC 1.3.3.6). Catalysed by acyl-CoA oxidase: VOLCADRAFT_104659, VOLCADRAFT_58804, VOLCADRAFT_92640, VOLCADRAFT_93927, VOLCADRAFT_93964.
(7) trans-2-Enoyl-OPC8-CoA => 3-Oxo-OPC8-CoA. 3-Hydroxy-OPC8-CoA <=> trans-2-Enoyl-OPC8-CoA + H2O (R07889, EC 4.2.1.17). Catalysed by enoyl-CoA hydratase/3-hydroxyacyl-CoA dehydrogenase: VOLCADRAFT_74021. Alternatively: 3-Hydroxy-OPC8-CoA + NAD+ <=> 3-Oxo-OPC8-CoA + NADH + H+ (R07890, EC 1.1.1.211, 1.1.1.35). Catalysed by enoyl-CoA hydratase/3-hydroxyacyl-CoA dehydrogenase: VOLCADRAFT_74021.
(8) 3-Oxo-OPC8-CoA <=> OPC6-CoA. OPC6-CoA + Acetyl-CoA <=> CoA + 3-Oxo-OPC8-CoA (R07891, EC 2.3.1.16). Catalysed by acetyl-CoA acyltransferase 1: VOLCADRAFT_102696.
(9) OPC6-CoA <=> trans-2-Enoyl-OPC6-CoA. OPC6-CoA + FAD <=> trans-2-Enoyl-OPC6-CoA + FADH2 (R07892, EC 1.3.3.6). Catalysed by acyl-CoA oxidase: VOLCADRAFT_104659, VOLCADRAFT_58804, VOLCADRAFT_92640, VOLCADRAFT_93927, VOLCADRAFT_93964.
(10) trans-2-Enoyl-OPC6-CoA => 3-Oxo-OPC6-CoA. 3-Hydroxy-OPC6-CoA <=> trans-2-Enoyl-OPC6-CoA + H2O (R07893, EC 4.2.1.17). Catalysed by enoyl-CoA hydratase/3-hydroxyacyl-CoA dehydrogenase: VOLCADRAFT_74021. Alternatively: 3-Hydroxy-OPC6-CoA + NAD+ <=> 3-Oxo-OPC6-CoA + NADH + H+ (R07894, EC 1.1.1.211, 1.1.1.35). Catalysed by enoyl-CoA hydratase/3-hydroxyacyl-CoA dehydrogenase: VOLCADRAFT_74021.
(11) 3-Oxo-OPC6-CoA <=> OPC4-CoA. OPC4-CoA + Acetyl-CoA <=> CoA + 3-Oxo-OPC6-CoA (R07895, EC 2.3.1.16). Catalysed by acetyl-CoA acyltransferase 1: VOLCADRAFT_102696.
(12) OPC4-CoA <=> trans-2-Enoyl-OPC4-CoA. OPC4-CoA + FAD <=> trans-2-Enoyl-OPC4-CoA + FADH2 (R07896, EC 1.3.3.6). Catalysed by acyl-CoA oxidase: VOLCADRAFT_104659, VOLCADRAFT_58804, VOLCADRAFT_92640, VOLCADRAFT_93927, VOLCADRAFT_93964.
(13) trans-2-Enoyl-OPC4-CoA => 3-Oxo-OPC4-CoA. 3-Hydroxy-OPC4-CoA <=> trans-2-Enoyl-OPC4-CoA + H2O (R07897, EC 4.2.1.17). Catalysed by enoyl-CoA hydratase/3-hydroxyacyl-CoA dehydrogenase: VOLCADRAFT_74021. Alternatively: 3-Hydroxy-OPC4-CoA + NAD+ <=> 3-Oxo-OPC4-CoA + NADH + H+ (R07898, EC 1.1.1.211, 1.1.1.35). Catalysed by enoyl-CoA hydratase/3-hydroxyacyl-CoA dehydrogenase: VOLCADRAFT_74021.
(14) 3-Oxo-OPC4-CoA <=> (+)-7-Isojasmonic acid CoA. (+)-7-Isojasmonic acid CoA + Acetyl-CoA <=> CoA + 3-Oxo-OPC4-CoA (R07899, EC 2.3.1.16). Catalysed by acetyl-CoA acyltransferase 1: VOLCADRAFT_102696.
(15) (+)-7-Isojasmonic acid CoA <=> (+)-7-Isojasmonic acid. Reaction R07902. No gene is listed for this step.

## Reaction sequence 50
(1) Acetyl-CoA + Oxaloacetate <=> Citrate. Reaction R00351 (VOLCADRAFT_79930, VOLCADRAFT_79933, VOLCADRAFT_82870), as in step 1 of reaction sequence 12.
(2) Citrate <=> Isocitrate. Reaction R01325 (ach1), as in step 2 of reaction sequence 12. Then: Reaction R01900 (ach1), as in step 2 of reaction sequence 12. Alternatively: Reaction R01324 (ach1), as in step 2 of reaction sequence 12.
(3) Isocitrate <=> 2-Oxoglutarate. Reaction R01899 (idh3), as in step 3 of reaction sequence 12. Then: Reaction R00268 (idh3), as in step 3 of reaction sequence 12. Alternatively: Reaction R00267 (idh3), as in step 3 of reaction sequence 12. Alternatively: Reaction R00709 (idh2, idh1), as in step 3 of reaction sequence 12.
(4) 2-Oxoglutarate + Enzyme N6-(lipoyl)lysine => [Dihydrolipoyllysine-residue succinyltransferase] S-succinyldihydrolipoyllysine. 2-Oxoglutarate + Thiamin diphosphate <=> 3-Carboxy-1-hydroxypropyl-ThPP + CO2 (R00621, EC 1.2.4.2). Catalysed by 2-oxoglutarate dehydrogenase E1 component: ogd1 (VOLCADRAFT_74810). Then: 3-Carboxy-1-hydroxypropyl-ThPP + Enzyme N6-(lipoyl)lysine <=> [Dihydrolipoyllysine-residue succinyltransferase] S-succinyldihydrolipoyllysine + Thiamin diphosphate (R03316, EC 1.2.4.2). Catalysed by 2-oxoglutarate dehydrogenase E1 component: ogd1. Alternatively: 2-Oxoglutarate + Enzyme N6-(lipoyl)lysine <=> [Dihydrolipoyllysine-residue succinyltransferase] S-succinyldihydrolipoyllysine + CO2 (R01700, EC 1.2.4.2). Catalysed by 2-oxoglutarate dehydrogenase E1 component: ogd1.
(5) [Dihydrolipoyllysine-residue succinyltransferase] S-succinyldihydrolipoyllysine => Succinyl-CoA + Enzyme N6-(dihydrolipoyl)lysine. Succinyl-CoA + Enzyme N6-(dihydrolipoyl)lysine <=> CoA + [Dihydrolipoyllysine-residue succinyltransferase] S-succinyldihydrolipoyllysine (R02570, EC 2.3.1.61). Catalysed by 2-oxoglutarate dehydrogenase E2 component (dihydrolipoamide succinyltransferase): ogd2 (VOLCADRAFT_81632).
(6) Enzyme N6-(dihydrolipoyl)lysine <=> Enzyme N6-(lipoyl)lysine. Enzyme N6-(dihydrolipoyl)lysine + NAD+ <=> Enzyme N6-(lipoyl)lysine + NADH + H+ (R07618, EC 1.8.1.4). Catalysed by dihydrolipoyl dehydrogenase: dld2, dld1.
(7) Succinyl-CoA <=> Succinate. GTP + Succinate + CoA <=> GDP + Orthophosphate + Succinyl-CoA (R00432, EC 6.2.1.4). Catalysed by succinyl-CoA synthetase alpha subunit: scla1 (VOLCADRAFT_107577); succinyl-CoA synthetase beta subunit: sclb1 (VOLCADRAFT_104417). Alternatively: ITP + Succinate + CoA <=> IDP + Orthophosphate + Succinyl-CoA (R00727, EC 6.2.1.4). Catalysed by succinyl-CoA synthetase alpha subunit: scla1; succinyl-CoA synthetase beta subunit: sclb1.
(8) Succinate <=> Fumarate. Quinone + Succinate <=> Hydroquinone + Fumarate (R02164, EC 1.3.5.1). Catalysed by succinate dehydrogenase (ubiquinone) flavoprotein subunit: sdh1 (VOLCADRAFT_74298); succinate dehydrogenase (ubiquinone) iron-sulfur subunit: sdh2 (VOLCADRAFT_78776).
(9) Fumarate <=> (S)-Malate. (S)-Malate <=> Fumarate + H2O (R01082, EC 4.2.1.2). Catalysed by fumarate hydratase, class I: fum1 (VOLCADRAFT_77105); fumarate hydratase, class II: fum2 (VOLCADRAFT_62042).
(10) (S)-Malate <=> Oxaloacetate. (S)-Malate + NAD+ <=> Oxaloacetate + NADH + H+ (R00342, EC 1.1.1.37). Catalysed by malate dehydrogenase: VOLCADRAFT_109769; malate dehydrogenase: mdh3 (VOLCADRAFT_75816), mdh1 (VOLCADRAFT_77493), mdh2 (VOLCADRAFT_82979).

## Reaction sequence 51
(1) D-Ribulose 1,5-bisphosphate <=> 2-Phosphoglycolate + 3-Phospho-D-glycerate. D-Ribulose 1,5-bisphosphate + Oxygen <=> 3-Phospho-D-glycerate + 2-Phosphoglycolate (R03140, EC 4.1.1.39). Catalysed by ribulose-bisphosphate carboxylase small chain: VOLCADRAFT_106899, VOLCADRAFT_76826, rbcS, VOLCADRAFT_96572, VOLCADRAFT_96573, VOLCADRAFT_96575, VOLCADRAFT_96577.
(2) 2-Phosphoglycolate <=> Glycolate. 2-Phosphoglycolate + H2O <=> Glycolate + Orthophosphate (R01334, EC 3.1.3.18). Catalysed by phosphoglycolate phosphatase: VOLCADRAFT_107008, VOLCADRAFT_115779, VOLCADRAFT_72753.
(3) Glycolate + Oxygen <=> Glyoxylate + Hydrogen peroxide (R00475, EC 1.1.3.15). Catalysed by (S)-2-hydroxy-acid oxidase: VOLCADRAFT_56216.
(4) Hydrogen peroxide => Oxygen. 2 Hydrogen peroxide <=> Oxygen + 2 H2O (R00009, EC 1.11.1.6). Catalysed by catalase: cat1 (VOLCADRAFT_74635).
(5) From the product of step 3: Glyoxylate + L-Glutamate <=> 2-Oxoglutarate + Glycine. Glycine + 2-Oxoglutarate <=> Glyoxylate + L-Glutamate (R00372, EC 2.6.1.4, 2.6.1.44). Catalysed by alanine-glyoxylate transaminase / (R)-3-amino-2-methylpropionate-pyruvate transaminase: VOLCADRAFT_79310; alanine-glyoxylate transaminase / serine-glyoxylate transaminase / serine-pyruvate transaminase: VOLCADRAFT_74092, VOLCADRAFT_75980; glutamate--glyoxylate aminotransferase: VOLCADRAFT_73258.
* Alternative to step 5: Glyoxylate <=> Glycine. L-Alanine + Glyoxylate <=> Pyruvate + Glycine (R00369, EC 2.6.1.44). Catalysed by alanine-glyoxylate transaminase / (R)-3-amino-2-methylpropionate-pyruvate transaminase: VOLCADRAFT_79310; alanine-glyoxylate transaminase / serine-glyoxylate transaminase / serine-pyruvate transaminase: VOLCADRAFT_74092, VOLCADRAFT_75980; glutamate--glyoxylate aminotransferase: VOLCADRAFT_73258.
(6) Glycine <=> L-Serine. 5,10-Methylenetetrahydrofolate + Glycine + H2O <=> Tetrahydrofolate + L-Serine (R00945, EC 2.1.2.1). Catalysed by glycine hydroxymethyltransferase: shmt2 (VOLCADRAFT_72779), shmt3 (VOLCADRAFT_81312), shmt1 (VOLCADRAFT_84741).
(7) L-Serine + Glyoxylate <=> Hydroxypyruvate + Glycine (R00588, EC 2.6.1.45). Catalysed by alanine-glyoxylate transaminase / serine-glyoxylate transaminase / serine-pyruvate transaminase: VOLCADRAFT_74092, VOLCADRAFT_75980.
(8) Hydroxypyruvate <=> D-Glycerate. D-Glycerate + NAD+ <=> Hydroxypyruvate + NADH + H+ (R01388, EC 1.1.1.29). Catalysed by glycerate dehydrogenase: VOLCADRAFT_89593. Alternatively: D-Glycerate + NADP+ <=> Hydroxypyruvate + NADPH + H+ (R01392, EC 1.1.1.79). Catalysed by glyoxylate/succinic semialdehyde reductase: VOLCADRAFT_65267, VOLCADRAFT_86042.
(9) D-Glycerate <=> 3-Phospho-D-glycerate. ATP + D-Glycerate <=> ADP + 3-Phospho-D-glycerate (R01514, EC 2.7.1.31). Catalysed by D-glycerate 3-kinase: VOLCADRAFT_94435.
(10) From the product of step 7: Glycine <=> Ammonia. Reaction R01221 (VOLCADRAFT_107448, dld2, dld1, VOLCADRAFT_107582, VOLCADRAFT_77739), as in step 4 of reaction sequence 25.

## Reaction sequence 52 (genes listed for only part of it)
(1) Dolichyl phosphate <=> N-Acetyl-D-glucosaminyldiphosphodolichol. UDP-N-acetyl-alpha-D-glucosamine + Dolichyl phosphate <=> UMP + N-Acetyl-D-glucosaminyldiphosphodolichol (R05969, EC 2.7.8.15). Catalysed by UDP-N-acetylglucosamine--dolichyl-phosphate N-acetylglucosaminephosphotransferase: VOLCADRAFT_91192.
(2) N-Acetyl-D-glucosaminyldiphosphodolichol <=> N,N'-Chitobiosyldiphosphodolichol. UDP-N-acetyl-D-glucosamine + N-Acetyl-D-glucosaminyldiphosphodolichol <=> UDP + N,N'-Chitobiosyldiphosphodolichol (R05970, EC 2.4.1.141). Catalysed by beta-1,4-N-acetylglucosaminyltransferase: VOLCADRAFT_80368; beta-1,4-N-acetylglucosaminyltransferase: VOLCADRAFT_98502.
(3) N,N'-Chitobiosyldiphosphodolichol <=> (GlcNAc)2 (Man)1 (PP-Dol)1. GDP-D-mannose + N,N'-Chitobiosyldiphosphodolichol <=> GDP + G00003 (R05972, EC 2.4.1.142). Catalysed by beta-1,4-mannosyltransferase: VOLCADRAFT_57730.
(4) (GlcNAc)2 (Man)1 (PP-Dol)1 <=> (GlcNAc)2 (Man)2 (PP-Dol)1. GDP-D-mannose + G00003 <=> GDP + G00004 (R05973, EC 2.4.1.132). Catalysed by alpha-1,3/alpha-1,6-mannosyltransferase: VOLCADRAFT_67522.
(5) (GlcNAc)2 (Man)2 (PP-Dol)1 <=> (GlcNAc)2 (Man)3 (PP-Dol)1. GDP-D-mannose + G00004 <=> GDP + G00005 (R06238, EC 2.4.1.257). Catalysed by alpha-1,3/alpha-1,6-mannosyltransferase: VOLCADRAFT_67522.
(6) (GlcNAc)2 (Man)3 (PP-Dol)1 <=> (GlcNAc)2 (Man)4 (PP-Dol)1. G00005 + GDP-D-mannose <=> G10526 + GDP (R06127, EC 2.4.1.131). Catalysed by alpha-1,2-mannosyltransferase: VOLCADRAFT_103930.
(7) (GlcNAc)2 (Man)4 (PP-Dol)1 <=> (GlcNAc)2 (Man)5 (PP-Dol)1. G10526 + GDP-D-mannose <=> G00006 + GDP (R06128, EC 2.4.1.131). Catalysed by alpha-1,2-mannosyltransferase: VOLCADRAFT_103930.
(8) (GlcNAc)2 (Man)5 (PP-Dol)1 <=> (GlcNAc)2 (Man)6 (PP-Dol)1. Reaction R06258. No gene is listed for this step.
(9) (GlcNAc)2 (Man)6 (PP-Dol)1 <=> (GlcNAc)2 (Man)7 (PP-Dol)1. Reaction R06259. No gene is listed for this step.
(10) (GlcNAc)2 (Man)7 (PP-Dol)1 <=> (GlcNAc)2 (Man)8 (PP-Dol)1. Reaction R06260. No gene is listed for this step.
(11) (GlcNAc)2 (Man)8 (PP-Dol)1 <=> (GlcNAc)2 (Man)9 (PP-Dol)1. Reaction R06261. No gene is listed for this step.
(12) From the substrate of step 1: Dolichyl phosphate <=> Dolichyl beta-D-glucosyl phosphate. UDP-glucose + Dolichyl phosphate <=> UDP + Dolichyl beta-D-glucosyl phosphate (R01005, EC 2.4.1.117). Catalysed by dolichyl-phosphate beta-glucosyltransferase: VOLCADRAFT_92792.
(13) Dolichyl beta-D-glucosyl phosphate + (GlcNAc)2 (Man)9 (PP-Dol)1 <=> (Glc)1 (GlcNAc)2 (Man)9 (PP-Dol)1. Dolichyl D-glucosyl phosphate + G00007 <=> Dolichyl phosphate + G10598 (R06262, EC 2.4.1.267). Catalysed by alpha-1,3-glucosyltransferase: VOLCADRAFT_62003.
(14) (Glc)1 (GlcNAc)2 (Man)9 (PP-Dol)1 <=> (Glc)2 (GlcNAc)2 (Man)9 (PP-Dol)1. Dolichyl D-glucosyl phosphate + G10598 <=> Dolichyl phosphate + G10599 (R06263, EC 2.4.1.265). Catalysed by alpha-1,3-glucosyltransferase: VOLCADRAFT_67408.
(15) (Glc)2 (GlcNAc)2 (Man)9 (PP-Dol)1 <=> (Glc)3 (GlcNAc)2 (Man)9 (PP-Dol)1. Reaction R06264. No gene is listed for this step.

## Reaction sequence 53 (genes listed for only part of it)
(1) 5-Phospho-alpha-D-ribose 1-diphosphate <=> 1-(5-Phospho-D-ribosyl)-ATP. 1-(5-Phospho-D-ribosyl)-ATP + Diphosphate <=> ATP + 5-Phospho-alpha-D-ribose 1-diphosphate (R01071, EC 2.4.2.17). Catalysed by ATP phosphoribosyltransferase: VOLCADRAFT_106379.
(2) 1-(5-Phospho-D-ribosyl)-ATP <=> Phosphoribosyl-AMP. 1-(5-Phospho-D-ribosyl)-ATP + H2O <=> Phosphoribosyl-AMP + Diphosphate (R04035, EC 3.6.1.31). Catalysed by phosphoribosyl-AMP cyclohydrolase / phosphoribosyl-ATP pyrophosphohydrolase: VOLCADRAFT_59102.
(3) Phosphoribosyl-AMP <=> 5-(5-Phospho-D-ribosylaminoformimino)-1-(5-phosphoribosyl)-imidazole-4-carboxamide. Phosphoribosyl-AMP + H2O <=> 5-(5-Phospho-D-ribosylaminoformimino)-1-(5-phosphoribosyl)-imidazole-4-carboxamide (R04037, EC 3.5.4.19). Catalysed by phosphoribosyl-AMP cyclohydrolase / phosphoribosyl-ATP pyrophosphohydrolase: VOLCADRAFT_59102.
(4) 5-(5-Phospho-D-ribosylaminoformimino)-1-(5-phosphoribosyl)-imidazole-4-carboxamide <=> N-(5'-Phospho-D-1'-ribulosylformimino)-5-amino-1-(5''-phospho-D-ribosyl)-4-imidazolecarboxamide (R04640, EC 5.3.1.16). Catalysed by phosphoribosylformimino-5-aminoimidazole carboxamide ribotide isomerase: VOLCADRAFT_107427.
(5) N-(5'-Phospho-D-1'-ribulosylformimino)-5-amino-1-(5''-phospho-D-ribosyl)-4-imidazolecarboxamide <=> D-erythro-1-(Imidazol-4-yl)glycerol 3-phosphate. N-(5'-Phospho-D-1'-ribulosylformimino)-5-amino-1-(5''-phospho-D-ribosyl)-4-imidazolecarboxamide + L-Glutamine <=> D-erythro-1-(Imidazol-4-yl)glycerol 3-phosphate + 1-(5'-Phosphoribosyl)-5-amino-4-imidazolecarboxamide + L-Glutamate (R04558, EC 4.3.2.10). Catalysed by imidazole glycerol-phosphate synthase: VOLCADRAFT_67859.
(6) D-erythro-1-(Imidazol-4-yl)glycerol 3-phosphate <=> 3-(Imidazol-4-yl)-2-oxopropyl phosphate. D-erythro-1-(Imidazol-4-yl)glycerol 3-phosphate <=> 3-(Imidazol-4-yl)-2-oxopropyl phosphate + H2O (R03457, EC 4.2.1.19). Catalysed by imidazoleglycerol-phosphate dehydratase: VOLCADRAFT_82091.
(7) 3-(Imidazol-4-yl)-2-oxopropyl phosphate <=> L-Histidinol phosphate. L-Histidinol phosphate + 2-Oxoglutarate <=> 3-(Imidazol-4-yl)-2-oxopropyl phosphate + L-Glutamate (R03243, EC 2.6.1.9). Catalysed by histidinol-phosphate aminotransferase: VOLCADRAFT_109854.
(8) L-Histidinol phosphate <=> L-Histidinol. Reaction R03013. No gene is listed for this step.
(9) L-Histidinol <=> L-Histidinal. L-Histidinol + NAD+ <=> L-Histidinal + NADH + H+ (R03012, EC 1.1.1.23). Catalysed by histidinol dehydrogenase: VOLCADRAFT_81513.
(10) L-Histidinal <=> L-Histidine. L-Histidinal + H2O + NAD+ <=> L-Histidine + NADH + H+ (R01163, EC 1.1.1.23). Catalysed by histidinol dehydrogenase: VOLCADRAFT_81513.

## Reaction sequence 54 (genes listed for only part of it)
(1) 5-Phospho-alpha-D-ribose 1-diphosphate + L-Glutamine <=> 5-Phosphoribosylamine. Reaction R01072. No gene is listed for this step.

The pathway described above: Metabolic pathways - Volvox carteri f. nagariensis
KEGG pathway vcn01100
